Cardiolipin Biosynthesis CL(a-13:0/a-25:0/i-12:0/i-19:0) (SMP0045055, PW045959)

Organism: Homo sapiens
Category: Disease

Description:
Cardiolipin (CL) is an important component of the inner mitochondrial membrane where it constitutes about 20% of the total lipid composition. It is essential for the optimal function of numerous enzymes that are involved in mitochondrial energy metabolism. (Wikipedia) Cardiolipin biosynthesis occurs mainly in the mitochondria, but there also exists an alternative synthesis route for CDP-diacylglycerol that takes place in the endoplasmic reticulum. This second route may supplement this pathway. All membrane-localized enzymes are coloured dark green in the image. First, dihydroxyacetone phosphate (or glycerone phosphate) from glycolysis is used by the cytosolic enzyme glycerol-3-phosphate dehydrogenase [NAD(+)] to synthesize sn-glycerol 3-phosphate. Second, the mitochondrial outer membrane enzyme glycerol-3-phosphate acyltransferase esterifies an acyl-group to the sn-1 position of sn-glycerol 3-phosphate to form 1-acyl-sn-glycerol 3-phosphate (lysophosphatidic acid or LPA). Third, the enzyme 1-acyl-sn-glycerol-3-phosphate acyltransferase converts LPA into phosphatidic acid (PA or 1,2-diacyl-sn-glycerol 3-phosphate) by esterifying an acyl-group to the sn-2 position of the glycerol backbone. PA is then transferred to the inner mitochondrial membrane to continue cardiolipin synthesis. Fourth, magnesium-dependent phosphatidate cytidylyltransferase catalyzes the conversion of PA into CDP-diacylglycerol. Fifth, CDP-diacylglycerol--glycerol-3-phosphate 3-phosphatidyltransferase synthesizes phosphatidylglycerophosphate (PGP). Sixth, phosphatidylglycerophosphatase and protein-tyrosine phosphatase dephosphorylates PGP to form phosphatidylglycerol (PG). Last, cardiolipin synthase catalyzes the synthesis of cardiolipin by transferring a phosphatidyl group from a second CDP-diacylglycerol to PG. It requires a divalent metal cation cofactor. Newly synthesized cardiolipins undergo remodeling, a process carried out by the enzyme tafazzin. A mutated tafazzin gene disrupts this post-synthetic remodeling and causes Barth syndrome (BTHS), an X-linked human disease (PMID: 16973164). BTHS patients seem to lack acyl specificity and consequently, many potential cardiolipin species can exist (PMID: 16226238).

Proteins:
Phosphatidate cytidylyltransferase 2 (CDS2, O95674); Cardiolipin synthase (CRLS1, Q9UJA2); CDP-diacylglycerol--glycerol-3-phosphate 3-phosphatidyltransferase, mitochondrial (PGS1, Q32NB8); Glycerol-3-phosphate acyltransferase 1, mitochondrial (GPAM, Q9HCL2); Glycerol-3-phosphate dehydrogenase [NAD(+)], cytoplasmic (GPD1, P21695); Phosphatidylglycerophosphatase and protein-tyrosine phosphatase 1 (PTPMT1, Q8WUK0); 1-acyl-sn-glycerol-3-phosphate acyltransferase epsilon (AGPAT5, Q9NUQ2)

Metabolites:
Anteisopentacosanoyl-CoA; Anteisotridecanoyl-CoA; CDP-DG(a-13:0/a-25:0); CDP-DG(i-12:0/i-19:0); CL(a-13:0/a-25:0/i-12:0/i-19:0); Coenzyme A; Cytidine monophosphate; Cytidine triphosphate; Dihydroxyacetone phosphate; Glycerol 3-phosphate; Hydrogen Ion; LPA(a-13:0/0:0); NAD; NADH; PA(a-13:0/a-25:0); PG(a-13:0/a-25:0); PGP(a-13:0/a-25:0); Phosphate; Pyrophosphate; Water

Steps:
1. NADH + Dihydroxyacetone phosphate + Hydrogen Ion => NAD + Glycerol 3-phosphate; catalyst: Glycerol-3-phosphate dehydrogenase [NAD(+)], cytoplasmic (GPD1)
2. Anteisotridecanoyl-CoA + Glycerol 3-phosphate => Coenzyme A + LPA(a-13:0/0:0); catalyst: Glycerol-3-phosphate acyltransferase 1, mitochondrial (GPAM)
3. Anteisopentacosanoyl-CoA + LPA(a-13:0/0:0) => Coenzyme A + PA(a-13:0/a-25:0); catalyst: 1-acyl-sn-glycerol-3-phosphate acyltransferase epsilon (AGPAT5)
4. Cytidine triphosphate + PA(a-13:0/a-25:0) => CDP-DG(a-13:0/a-25:0) + Pyrophosphate; catalyst: Phosphatidate cytidylyltransferase 2 (CDS2); EC 2.7.7.41
5. CDP-DG(a-13:0/a-25:0) + Glycerol 3-phosphate => PGP(a-13:0/a-25:0) + Cytidine monophosphate; catalyst: CDP-diacylglycerol--glycerol-3-phosphate 3-phosphatidyltransferase, mitochondrial (PGS1); EC 2.7.8.5
6. PGP(a-13:0/a-25:0) + Water => PG(a-13:0/a-25:0) + Phosphate; catalyst: Phosphatidylglycerophosphatase and protein-tyrosine phosphatase 1 (PTPMT1)
7. CDP-DG(i-12:0/i-19:0) + PG(a-13:0/a-25:0) => Cytidine monophosphate + CL(a-13:0/a-25:0/i-12:0/i-19:0); catalyst: Cardiolipin synthase (CRLS1)

Linked pathways:
Glycolysis via Dihydroxyacetone phosphate

References:
PMID 16678169, PMID 21173190, PMID 22409430, PMID 18238778, PMID 16460752, PMID 24549054, PMID 7772607, PMID 14702039, PMID 17974005